AGORA 1.03 Bacillus cereus AH187 (F4810/72): Nitrogen metabolism
Organism: Bacillus cereus AH187 (F4810/72)
4 reactions and 6 genes.

1. nitric oxide dioxygenase (NODOx), EC 1.14.12.17
   Nicotinamide adenine dinucleotide - reduced + 2 Nitric oxide + 2 O2 -> proton + Nicotinamide adenine dinucleotide + 2 Nitrate  (cytosol)
   Genes: 6666666.58844.peg.1802

2. Nitrate reductase (Ubiquinol-8) (NO3R1)
   2 proton [cytosol] + Nitrate [cytosol] + Ubiquinol-8 [cytosol] -> Water [cytosol] + 2 proton [extracellular space] + Nitrite [cytosol] + Ubiquinone-8 [cytosol]
   Genes: 6666666.58844.peg.2456 and 6666666.58844.peg.2459 and 6666666.58844.peg.2457 and 6666666.58844.peg.2458

3. Nitrate reductase (Menaquinol-8) (NO3R2)
   2 proton [cytosol] + Menaquinol 8 [cytosol] + Nitrate [cytosol] -> Water [cytosol] + 2 proton [extracellular space] + Menaquinone 8 [cytosol] + Nitrite [cytosol]
   Genes: (6666666.58844.peg.2456 and 6666666.58844.peg.2459 and 6666666.58844.peg.2457 and 6666666.58844.peg.2458) or 6666666.58844.peg.2474

4. nitric oxide dioxygenase (NODOy), EC 1.14.12.17
   Nicotinamide adenine dinucleotide phosphate - reduced + 2 Nitric oxide + 2 O2 -> proton + Nicotinamide adenine dinucleotide phosphate + 2 Nitrate  (cytosol)
   Genes: 6666666.58844.peg.1802